Sulfur cycle - Caldicellulosiruptor acetigenus I77R1B
KEGG pathway cki01320
Organism: Caldicellulosiruptor acetigenus I77R1B (Prokaryotes > Bacteria > other Bacillota > Caldicellulosiruptor)
Genes are placed on KEGG's reference pathway by orthology. The organism may not use every step.
Class: Pathway map

## Reactions
Sulfate => Adenylyl sulfate. ATP + Sulfate <=> Diphosphate + Adenylyl sulfate (R00529, EC 2.7.7.4). Catalysed by sulfate adenylyltransferase subunit 1: Calkr_1177; sulfate adenylyltransferase subunit 2: Calkr_1176.
Adenylyl sulfate => Sulfite. AMP + Sulfite + FAD <=> Adenylyl sulfate + FADH2 (R08553, EC 1.8.99.2). Catalysed by adenylylsulfate reductase, subunit A: Calkr_1174; adenylylsulfate reductase, subunit B: Calkr_1175.
Hydrogen sulfide => L-Cysteine. O-Acetyl-L-serine + Hydrogen sulfide <=> L-Cysteine + Acetate (R00897, EC 2.5.1.47). Catalysed by cysteine synthase: Calkr_1148, Calkr_1627.

## Modules complete in this genome
Cysteine biosynthesis, serine => cysteine (M00021)
